Membrane Lipid Metabolism in an organism or community that the file does not name
Subsystem of SRR9274990.asm1 (Gibbons-Lab/2021_microbiome_course_data), a genome-scale metabolic model of an organism or community that the file does not name. It holds 33 reactions and 4 genes.
The model file names no subsystems; reactions are grouped by the subsystem or pathway that their identifiers have in BiGG, VMH, KEGG or MetaCyc, so a group may be only a fragment of its pathway.

1. Acetyl-CoA C-acyltransferase (hexanoyl-CoA) (r), EC 2.3.1.9
   Acetyl-CoA + Hexanoyl-CoA (n-C6:0CoA) <-> 3-Oxooctanoyl-CoA + CoA  (cytosol)

2. 3-hydroxyacyl-CoA dehydrogenase (3-oxooctanoyl-CoA), EC 1.1.1.211, 1.1.1.35
   3-Oxooctanoyl-CoA + H+ + NADH <-> (S)-3-Hydroxyoctanoyl-CoA + NAD+  (cytosol)
   Genes: k141_12_15

3. 3-hydroxyacyl-CoA dehydratase (3-hydroxyoctanoyl-CoA), EC 4.2.1.17, 4.2.1.74
   (S)-3-Hydroxyoctanoyl-CoA <-> H2O + Trans-Oct-2-enoyl-CoA  (cytosol)
   Genes: k141_12_15

4. Acyl-CoA dehydrogenase (octanoyl-CoA), EC 1.3.3.6, 1.3.8.7, 1.3.8.8, 1.3.99.-, 1.3.99.3
   FAD + Octanoyl-CoA (n-C8:0CoA) <-> FADH2 + Trans-Oct-2-enoyl-CoA  (cytosol)

5. 3-hydroxyacyl-CoA dehydrogenase (3-oxooctanoyl-CoA), EC 1.1.1.211, 1.1.1.35
   (S)-3-Hydroxyoctanoyl-CoA + NAD+ -> 3-Oxooctanoyl-CoA + H+ + NADH  (cytosol)
   Genes: k141_12_15

6. Acetyl-CoA C-acyltransferase (octanoyl-CoA) (r), EC 2.3.1.16, 2.3.1.9
   Acetyl-CoA + Octanoyl-CoA (n-C8:0CoA) <-> 3-Oxodecanoyl-CoA + CoA  (cytosol)

7. 3-hydroxyacyl-CoA dehydrogenase (3-oxodecanoyl-CoA), EC 1.1.1.211, 1.1.1.35
   3-Oxodecanoyl-CoA + H+ + NADH <-> (S)-3-Hydroxydecanoyl-CoA + NAD+  (cytosol)
   Genes: k141_12_15

8. 3-hydroxyacyl-CoA dehydratase (3-hydroxydecanoyl-CoA), EC 4.2.1.17, 4.2.1.74
   (S)-3-Hydroxydecanoyl-CoA <-> Trans-Dec-2-enoyl-CoA + H2O  (cytosol)
   Genes: k141_12_15

9. 3-hydroxyacyl-CoA dehydrogenase (3-oxodecanoyl-CoA), EC 1.1.1.211, 1.1.1.35
   (S)-3-Hydroxydecanoyl-CoA + NAD+ -> 3-Oxodecanoyl-CoA + H+ + NADH  (cytosol)
   Genes: k141_12_15

10. Acetyl-CoA carboxylase, EC 6.4.1.2
   Acetyl-CoA + ATP + Bicarbonate -> ADP + H+ + Malonyl CoA + Phosphate  (cytosol)
   Genes: k141_0_10 or k141_0_9 or (k141_0_10 and k141_0_9)

11. Malonyl-CoA-ACP transacylase, EC 2.3.1.-, 2.3.1.0, 2.3.1.39, 2.3.1.85, 2.3.1.86
   Acyl carrier protein + Malonyl CoA <-> CoA + Malonyl-[acyl-carrier protein]  (cytosol)
   Genes: k141_0_8

12. 3-cis-2-trans-enoyl-CoA isomerase, EC 5.3.3.8
   Tetradecenoyl-CoA (n-C14:1CoA) <-> Trans-Tetradec-2-enoyl-CoA  (cytosol)
   Genes: k141_12_15

13. 3-hydroxyacyl-CoA dehydratase (3-hydroxytetradecanoyl-CoA), EC 4.2.1.17, 4.2.1.74
   (S)-3-Hydroxytetradecanoyl-CoA <-> H2O + Trans-Tetradec-2-enoyl-CoA  (cytosol)
   Genes: k141_12_15

14. 3-cis-2-trans-enoyl-CoA isomerase, EC 5.3.3.8
   Hexadecenoyl-CoA (n-C16:1CoA) <-> Trans-Hexadec-2-enoyl-CoA  (cytosol)
   Genes: k141_12_15

15. 3-hydroxyacyl-CoA dehydratase (3-hydroxyhexadecanoyl-CoA), EC 4.2.1.17, 4.2.1.74
   (S)-3-Hydroxyhexadecanoyl-CoA <-> H2O + Trans-Hexadec-2-enoyl-CoA  (cytosol)
   Genes: k141_12_15

16. 3-cis-2-trans-enoyl-CoA isomerase, EC 5.3.3.8
   Octadecenoyl-CoA (n-C18:1CoA) <-> Trans-Octadec-2-enoyl-CoA  (cytosol)
   Genes: k141_12_15

17. 3-hydroxyacyl-CoA dehydratase (3-hydroxyoctadecanoyl-CoA), EC 4.2.1.134, 4.2.1.17
   (S)-3-Hydroxyoctadecanoyl-CoA <-> H2O + Trans-Octadec-2-enoyl-CoA  (cytosol)
   Genes: k141_12_15

18. 3-hydroxyacyl-CoA dehydratase (3-hydroxypentanoyl-CoA)
   3-Hydroxypentoyl-CoA <-> H2O + Pent-2-enoyl-CoA  (cytosol)
   Genes: k141_12_15

19. 3-hydroxyacyl-CoA dehydratase (3-hydroxybutanoyl-CoA), EC 4.2.1.150, 4.2.1.17, 4.2.1.55
   (S)-3-Hydroxybutanoyl-CoA <-> Crotonoyl-CoA + H2O  (cytosol)
   Genes: k141_12_15

20. 3-hydroxyacyl-CoA dehydratase (3-hydroxyhexanoyl-CoA), EC 4.2.1.17, 4.2.1.74
   (S)-3-Hydroxyhexanoyl-CoA <-> H2O + Trans-Hex-2-enoyl-CoA  (cytosol)
   Genes: k141_12_15

21. 3-hydroxyacyl-CoA dehydratase (3-hydroxydodecanoyl-CoA), EC 4.2.1.17, 4.2.1.74
   (S)-3-Hydroxydodecanoyl-CoA <-> Trans-Dodec-2-enoyl-CoA + H2O  (cytosol)
   Genes: k141_12_15

22. 3-hydroxyacyl-CoA dehydrogenase (acetoacetyl-CoA), EC 1.1.1.35
   Acetoacetyl-CoA + H+ + NADH <-> (S)-3-Hydroxybutanoyl-CoA + NAD+  (cytosol)
   Genes: k141_12_15

23. 3-hydroxyacyl-CoA dehydrogenase (acetoacetyl-CoA), EC 1.1.1.35
   (S)-3-Hydroxybutanoyl-CoA + NAD+ -> Acetoacetyl-CoA + H+ + NADH  (cytosol)
   Genes: k141_12_15

24. 3-hydroxyacyl-CoA dehydrogenase (3-oxohexanoyl-CoA), EC 1.1.1.211, 1.1.1.35
   3-Oxohexanoyl-CoA + H+ + NADH <-> (S)-3-Hydroxyhexanoyl-CoA + NAD+  (cytosol)
   Genes: k141_12_15

25. 3-hydroxyacyl-CoA dehydrogenase (3-oxohexanoyl-CoA), EC 1.1.1.211, 1.1.1.35
   (S)-3-Hydroxyhexanoyl-CoA + NAD+ -> 3-Oxohexanoyl-CoA + H+ + NADH  (cytosol)
   Genes: k141_12_15

26. 3-hydroxyacyl-CoA dehydrogenase (3-oxododecanoyl-CoA), EC 1.1.1.211, 1.1.1.35
   3-Oxododecanoyl-CoA + H+ + NADH <-> (S)-3-Hydroxydodecanoyl-CoA + NAD+  (cytosol)
   Genes: k141_12_15

27. 3-hydroxyacyl-CoA dehydrogenase (3-oxododecanoyl-CoA), EC 1.1.1.211, 1.1.1.35
   (S)-3-Hydroxydodecanoyl-CoA + NAD+ -> 3-Oxododecanoyl-CoA + H+ + NADH  (cytosol)
   Genes: k141_12_15

28. 3-hydroxyacyl-CoA dehydrogenase (3-oxotetradecanoyl-CoA), EC 1.1.1.211, 1.1.1.35
   3-Oxotetradecanoyl-CoA + H+ + NADH <-> (S)-3-Hydroxytetradecanoyl-CoA + NAD+  (cytosol)
   Genes: k141_12_15

29. 3-hydroxyacyl-CoA dehydrogenase (3-oxotetradecanoyl-CoA), EC 1.1.1.211, 1.1.1.35
   (S)-3-Hydroxytetradecanoyl-CoA + NAD+ -> 3-Oxotetradecanoyl-CoA + H+ + NADH  (cytosol)
   Genes: k141_12_15

30. 3-hydroxyacyl-CoA dehydrogenase (3-oxohexadecanoyl-CoA), EC 1.1.1.211, 1.1.1.35
   3-Oxohexadecanoyl-CoA + H+ + NADH <-> (S)-3-Hydroxyhexadecanoyl-CoA + NAD+  (cytosol)
   Genes: k141_12_15

31. 3-hydroxyacyl-CoA dehydrogenase (3-oxohexadecanoyl-CoA), EC 1.1.1.211, 1.1.1.35
   (S)-3-Hydroxyhexadecanoyl-CoA + NAD+ -> 3-Oxohexadecanoyl-CoA + H+ + NADH  (cytosol)
   Genes: k141_12_15

32. 3-hydroxyacyl-CoA dehydrogenase (3-oxooctadecanoyl-CoA), peroxisomal, EC 1.1.1.35
   3-Oxooctadecanoyl-CoA + H+ + NADH <-> (S)-3-Hydroxyoctadecanoyl-CoA + NAD+  (cytosol)
   Genes: k141_12_15

33. 3-hydroxyacyl-CoA dehydrogenase (3-oxooctadecanoyl-CoA), EC 1.1.1.35
   (S)-3-Hydroxyoctadecanoyl-CoA + NAD+ -> 3-Oxooctadecanoyl-CoA + H+ + NADH  (cytosol)
   Genes: k141_12_15